Water-water cycle in an organism or community that the file does not name (part 24 of 47)
Subsystem of Model Exported from COBRA Toolbox (emilpaulitz/PCM), a genome-scale metabolic model of an organism or community that the file does not name. It holds 1231 reactions and 67 genes.

688. photosystem II (PSII_h_EXP_428), EC 1.10.3.9
   2 H2O, water [chloroplast] + 4 H+, proton [chloroplast] + 4 Photon [chloroplast] + 2 Plastoquinone-9 [chloroplast] + 0.0101535 prot_G00236 [chloroplast] + 0.00851752 prot_G00247 [chloroplast] + 0.0043989 prot_G00294 [chloroplast] + 0.00585607 prot_G00357 [chloroplast] + 0.00411388 prot_G00602 [chloroplast] + 0.00354605 prot_G00645 [chloroplast] + 0.00334461 prot_G00899 [chloroplast] + 0.00747528 prot_G01087 [chloroplast] + 0.0106338 prot_G01424 [chloroplast] + 0.0170967 prot_G01637 [chloroplast] + 0.0115563 prot_G01681 [chloroplast] + 0.0033811 prot_G01701 [chloroplast] + 0.0266649 prot_G01748 [chloroplast] + 0.0144323 prot_P56761 [chloroplast] + 0.00342562 prot_P56779 [chloroplast] + 0.00150243 prot_P56781 [chloroplast] + 0.0025454 prot_P56782 [chloroplast] + 0.00239724 prot_P56790 [chloroplast] + 0.00163125 prot_P60129 [chloroplast] + 0.00139477 prot_P61839 [chloroplast] + 0.00161446 prot_P62095 [chloroplast] + 0.00152104 prot_P62100 [chloroplast] + 0.00138054 prot_P62109 [chloroplast] + 0.00172321 prot_P62113 [chloroplast] -> O2, oxygen [chloroplast] + 4 H+, proton [thylakoidLumen] + 2 Plastoquinol-9 [chloroplast]
   Genes: ATSah_0_CG10210 and ATSah_0_CG10340 and ATSah_0_CG10890 and ATSah_0_CG10980 and ATSah_0_1G15510 and ATSah_0_1G42560 and ATSah_0_1G60130 and ATSah_0_1G70900 and ATSah_0_2G15380 and ATSah_0_2G30860 and ATSah_0_3G30240 and ATSah_0_4G14820 and ATSah_0_5G64760 and AtCg00070 and AtCg00080 and AtCg00220 and AtCg00270 and AtCg00300 and AtCg00550 and AtCg00560 and AtCg00570 and AtCg00580 and AtCg00690 and AtCg00700
   KEGG R09503; MetaNetX MNXR112923

689. photosystem II (PSII_h_EXP_429), EC 1.10.3.9
   2 H2O, water [chloroplast] + 4 H+, proton [chloroplast] + 4 Photon [chloroplast] + 2 Plastoquinone-9 [chloroplast] + 0.0101535 prot_G00236 [chloroplast] + 0.00851752 prot_G00247 [chloroplast] + 0.0043989 prot_G00294 [chloroplast] + 0.00585607 prot_G00357 [chloroplast] + 0.00411388 prot_G00602 [chloroplast] + 0.00354605 prot_G00645 [chloroplast] + 0.00334461 prot_G00899 [chloroplast] + 0.00747528 prot_G01087 [chloroplast] + 0.0106338 prot_G01424 [chloroplast] + 0.0033811 prot_G01591 [chloroplast] + 0.0115563 prot_G01681 [chloroplast] + 0.0170967 prot_G01712 [chloroplast] + 0.0266649 prot_G01748 [chloroplast] + 0.0144323 prot_P56761 [chloroplast] + 0.00342562 prot_P56779 [chloroplast] + 0.00150243 prot_P56781 [chloroplast] + 0.0025454 prot_P56782 [chloroplast] + 0.00239724 prot_P56790 [chloroplast] + 0.00163125 prot_P60129 [chloroplast] + 0.00139477 prot_P61839 [chloroplast] + 0.00161446 prot_P62095 [chloroplast] + 0.00152104 prot_P62100 [chloroplast] + 0.00138054 prot_P62109 [chloroplast] + 0.00172321 prot_P62113 [chloroplast] -> O2, oxygen [chloroplast] + 4 H+, proton [thylakoidLumen] + 2 Plastoquinol-9 [chloroplast]
   Genes: ATSah_0_CG10210 and ATSah_0_CG10340 and ATSah_0_CG10880 and ATSah_0_CG10990 and ATSah_0_1G15510 and ATSah_0_1G42560 and ATSah_0_1G60130 and ATSah_0_1G70900 and ATSah_0_2G15380 and ATSah_0_2G30860 and ATSah_0_3G30240 and ATSah_0_4G14820 and ATSah_0_5G64760 and AtCg00070 and AtCg00080 and AtCg00220 and AtCg00270 and AtCg00300 and AtCg00550 and AtCg00560 and AtCg00570 and AtCg00580 and AtCg00690 and AtCg00700
   KEGG R09503; MetaNetX MNXR112923

690. photosystem II (PSII_h_EXP_43), EC 1.10.3.9
   2 H2O, water [chloroplast] + 4 H+, proton [chloroplast] + 4 Photon [chloroplast] + 2 Plastoquinone-9 [chloroplast] + 0.0101535 prot_G00236 [chloroplast] + 0.00851752 prot_G00247 [chloroplast] + 0.0043989 prot_G00294 [chloroplast] + 0.00585607 prot_G00357 [chloroplast] + 0.00411388 prot_G00602 [chloroplast] + 0.00354605 prot_G00645 [chloroplast] + 0.00334461 prot_G00899 [chloroplast] + 0.00721216 prot_G00996 [chloroplast] + 0.0106338 prot_G01424 [chloroplast] + 0.0033811 prot_G01591 [chloroplast] + 0.0266649 prot_G01623 [chloroplast] + 0.0170967 prot_G01712 [chloroplast] + 0.0118793 prot_G01719 [chloroplast] + 0.0144323 prot_P56761 [chloroplast] + 0.00342562 prot_P56779 [chloroplast] + 0.00150243 prot_P56781 [chloroplast] + 0.0025454 prot_P56782 [chloroplast] + 0.00239724 prot_P56790 [chloroplast] + 0.00163125 prot_P60129 [chloroplast] + 0.00139477 prot_P61839 [chloroplast] + 0.00161446 prot_P62095 [chloroplast] + 0.00152104 prot_P62100 [chloroplast] + 0.00138054 prot_P62109 [chloroplast] + 0.00172321 prot_P62113 [chloroplast] -> O2, oxygen [chloroplast] + 4 H+, proton [thylakoidLumen] + 2 Plastoquinol-9 [chloroplast]
   Genes: ATSah_0_CG10560 and ATSah_0_CG10880 and ATSah_0_CG10990 and ATSah_0_CG11620 and ATSah_0_1G15510 and ATSah_0_1G42560 and ATSah_0_1G60130 and ATSah_0_1G70900 and ATSah_0_2G15380 and ATSah_0_2G30860 and ATSah_0_3G30240 and ATSah_0_4G29200 and ATSah_0_5G64760 and AtCg00070 and AtCg00080 and AtCg00220 and AtCg00270 and AtCg00300 and AtCg00550 and AtCg00560 and AtCg00570 and AtCg00580 and AtCg00690 and AtCg00700
   KEGG R09503; MetaNetX MNXR112923

691. photosystem II (PSII_h_EXP_430), EC 1.10.3.9
   2 H2O, water [chloroplast] + 4 H+, proton [chloroplast] + 4 Photon [chloroplast] + 2 Plastoquinone-9 [chloroplast] + 0.0101535 prot_G00236 [chloroplast] + 0.00851752 prot_G00247 [chloroplast] + 0.0043989 prot_G00294 [chloroplast] + 0.00585607 prot_G00357 [chloroplast] + 0.00411388 prot_G00602 [chloroplast] + 0.00354605 prot_G00645 [chloroplast] + 0.00334461 prot_G00899 [chloroplast] + 0.00747528 prot_G01087 [chloroplast] + 0.0106338 prot_G01424 [chloroplast] + 0.0266649 prot_G01579 [chloroplast] + 0.0118793 prot_G01662 [chloroplast] + 0.0033811 prot_G01701 [chloroplast] + 0.0170967 prot_G01712 [chloroplast] + 0.0144323 prot_P56761 [chloroplast] + 0.00342562 prot_P56779 [chloroplast] + 0.00150243 prot_P56781 [chloroplast] + 0.0025454 prot_P56782 [chloroplast] + 0.00239724 prot_P56790 [chloroplast] + 0.00163125 prot_P60129 [chloroplast] + 0.00139477 prot_P61839 [chloroplast] + 0.00161446 prot_P62095 [chloroplast] + 0.00152104 prot_P62100 [chloroplast] + 0.00138054 prot_P62109 [chloroplast] + 0.00172321 prot_P62113 [chloroplast] -> O2, oxygen [chloroplast] + 4 H+, proton [thylakoidLumen] + 2 Plastoquinol-9 [chloroplast]
   Genes: ATSah_0_CG10150 and ATSah_0_CG10480 and ATSah_0_CG10880 and ATSah_0_CG10890 and ATSah_0_1G15510 and ATSah_0_1G42560 and ATSah_0_1G60130 and ATSah_0_1G70900 and ATSah_0_2G15380 and ATSah_0_2G30860 and ATSah_0_3G30240 and ATSah_0_4G14820 and ATSah_0_5G64760 and AtCg00070 and AtCg00080 and AtCg00220 and AtCg00270 and AtCg00300 and AtCg00550 and AtCg00560 and AtCg00570 and AtCg00580 and AtCg00690 and AtCg00700
   KEGG R09503; MetaNetX MNXR112923

692. photosystem II (PSII_h_EXP_431), EC 1.10.3.9
   2 H2O, water [chloroplast] + 4 H+, proton [chloroplast] + 4 Photon [chloroplast] + 2 Plastoquinone-9 [chloroplast] + 0.0101535 prot_G00236 [chloroplast] + 0.00851752 prot_G00247 [chloroplast] + 0.0043989 prot_G00294 [chloroplast] + 0.00585607 prot_G00357 [chloroplast] + 0.00411388 prot_G00602 [chloroplast] + 0.00354605 prot_G00645 [chloroplast] + 0.00334461 prot_G00899 [chloroplast] + 0.00747528 prot_G01087 [chloroplast] + 0.0106338 prot_G01424 [chloroplast] + 0.0266649 prot_G01579 [chloroplast] + 0.0170967 prot_G01637 [chloroplast] + 0.0033811 prot_G01701 [chloroplast] + 0.0118793 prot_G01704 [chloroplast] + 0.0144323 prot_P56761 [chloroplast] + 0.00342562 prot_P56779 [chloroplast] + 0.00150243 prot_P56781 [chloroplast] + 0.0025454 prot_P56782 [chloroplast] + 0.00239724 prot_P56790 [chloroplast] + 0.00163125 prot_P60129 [chloroplast] + 0.00139477 prot_P61839 [chloroplast] + 0.00161446 prot_P62095 [chloroplast] + 0.00152104 prot_P62100 [chloroplast] + 0.00138054 prot_P62109 [chloroplast] + 0.00172321 prot_P62113 [chloroplast] -> O2, oxygen [chloroplast] + 4 H+, proton [thylakoidLumen] + 2 Plastoquinol-9 [chloroplast]
   Genes: ATSah_0_CG10040 and ATSah_0_CG10480 and ATSah_0_CG10890 and ATSah_0_CG10980 and ATSah_0_1G15510 and ATSah_0_1G42560 and ATSah_0_1G60130 and ATSah_0_1G70900 and ATSah_0_2G15380 and ATSah_0_2G30860 and ATSah_0_3G30240 and ATSah_0_4G14820 and ATSah_0_5G64760 and AtCg00070 and AtCg00080 and AtCg00220 and AtCg00270 and AtCg00300 and AtCg00550 and AtCg00560 and AtCg00570 and AtCg00580 and AtCg00690 and AtCg00700
   KEGG R09503; MetaNetX MNXR112923

693. photosystem II (PSII_h_EXP_432), EC 1.10.3.9
   2 H2O, water [chloroplast] + 4 H+, proton [chloroplast] + 4 Photon [chloroplast] + 2 Plastoquinone-9 [chloroplast] + 0.0101535 prot_G00236 [chloroplast] + 0.00851752 prot_G00247 [chloroplast] + 0.0043989 prot_G00294 [chloroplast] + 0.00585607 prot_G00357 [chloroplast] + 0.00411388 prot_G00602 [chloroplast] + 0.00354605 prot_G00645 [chloroplast] + 0.00334461 prot_G00899 [chloroplast] + 0.00747528 prot_G01087 [chloroplast] + 0.0106338 prot_G01424 [chloroplast] + 0.0266649 prot_G01579 [chloroplast] + 0.0033811 prot_G01591 [chloroplast] + 0.0118793 prot_G01704 [chloroplast] + 0.0170967 prot_G01712 [chloroplast] + 0.0144323 prot_P56761 [chloroplast] + 0.00342562 prot_P56779 [chloroplast] + 0.00150243 prot_P56781 [chloroplast] + 0.0025454 prot_P56782 [chloroplast] + 0.00239724 prot_P56790 [chloroplast] + 0.00163125 prot_P60129 [chloroplast] + 0.00139477 prot_P61839 [chloroplast] + 0.00161446 prot_P62095 [chloroplast] + 0.00152104 prot_P62100 [chloroplast] + 0.00138054 prot_P62109 [chloroplast] + 0.00172321 prot_P62113 [chloroplast] -> O2, oxygen [chloroplast] + 4 H+, proton [thylakoidLumen] + 2 Plastoquinol-9 [chloroplast]
   Genes: ATSah_0_CG10040 and ATSah_0_CG10480 and ATSah_0_CG10880 and ATSah_0_CG10990 and ATSah_0_1G15510 and ATSah_0_1G42560 and ATSah_0_1G60130 and ATSah_0_1G70900 and ATSah_0_2G15380 and ATSah_0_2G30860 and ATSah_0_3G30240 and ATSah_0_4G14820 and ATSah_0_5G64760 and AtCg00070 and AtCg00080 and AtCg00220 and AtCg00270 and AtCg00300 and AtCg00550 and AtCg00560 and AtCg00570 and AtCg00580 and AtCg00690 and AtCg00700
   KEGG R09503; MetaNetX MNXR112923

694. photosystem II (PSII_h_EXP_433), EC 1.10.3.9
   2 H2O, water [chloroplast] + 4 H+, proton [chloroplast] + 4 Photon [chloroplast] + 2 Plastoquinone-9 [chloroplast] + 0.0101535 prot_G00236 [chloroplast] + 0.00851752 prot_G00247 [chloroplast] + 0.0043989 prot_G00294 [chloroplast] + 0.00585607 prot_G00357 [chloroplast] + 0.00411388 prot_G00602 [chloroplast] + 0.00354605 prot_G00645 [chloroplast] + 0.00334461 prot_G00899 [chloroplast] + 0.00747528 prot_G01087 [chloroplast] + 0.0106338 prot_G01424 [chloroplast] + 0.0266649 prot_G01623 [chloroplast] + 0.0033811 prot_G01701 [chloroplast] + 0.0118793 prot_G01704 [chloroplast] + 0.0170967 prot_G01712 [chloroplast] + 0.0144323 prot_P56761 [chloroplast] + 0.00342562 prot_P56779 [chloroplast] + 0.00150243 prot_P56781 [chloroplast] + 0.0025454 prot_P56782 [chloroplast] + 0.00239724 prot_P56790 [chloroplast] + 0.00163125 prot_P60129 [chloroplast] + 0.00139477 prot_P61839 [chloroplast] + 0.00161446 prot_P62095 [chloroplast] + 0.00152104 prot_P62100 [chloroplast] + 0.00138054 prot_P62109 [chloroplast] + 0.00172321 prot_P62113 [chloroplast] -> O2, oxygen [chloroplast] + 4 H+, proton [thylakoidLumen] + 2 Plastoquinol-9 [chloroplast]
   Genes: ATSah_0_CG10040 and ATSah_0_CG10560 and ATSah_0_CG10880 and ATSah_0_CG10890 and ATSah_0_1G15510 and ATSah_0_1G42560 and ATSah_0_1G60130 and ATSah_0_1G70900 and ATSah_0_2G15380 and ATSah_0_2G30860 and ATSah_0_3G30240 and ATSah_0_4G14820 and ATSah_0_5G64760 and AtCg00070 and AtCg00080 and AtCg00220 and AtCg00270 and AtCg00300 and AtCg00550 and AtCg00560 and AtCg00570 and AtCg00580 and AtCg00690 and AtCg00700
   KEGG R09503; MetaNetX MNXR112923

695. photosystem II (PSII_h_EXP_434), EC 1.10.3.9
   2 H2O, water [chloroplast] + 4 H+, proton [chloroplast] + 4 Photon [chloroplast] + 2 Plastoquinone-9 [chloroplast] + 0.0101535 prot_G00236 [chloroplast] + 0.00851752 prot_G00247 [chloroplast] + 0.0043989 prot_G00294 [chloroplast] + 0.00585607 prot_G00357 [chloroplast] + 0.00411388 prot_G00602 [chloroplast] + 0.00354605 prot_G00645 [chloroplast] + 0.00334461 prot_G00899 [chloroplast] + 0.00747528 prot_G01087 [chloroplast] + 0.0106338 prot_G01424 [chloroplast] + 0.0170967 prot_G01606 [chloroplast] + 0.0118793 prot_G01662 [chloroplast] + 0.0033811 prot_G01701 [chloroplast] + 0.0266649 prot_G01748 [chloroplast] + 0.0144323 prot_P56761 [chloroplast] + 0.00342562 prot_P56779 [chloroplast] + 0.00150243 prot_P56781 [chloroplast] + 0.0025454 prot_P56782 [chloroplast] + 0.00239724 prot_P56790 [chloroplast] + 0.00163125 prot_P60129 [chloroplast] + 0.00139477 prot_P61839 [chloroplast] + 0.00161446 prot_P62095 [chloroplast] + 0.00152104 prot_P62100 [chloroplast] + 0.00138054 prot_P62109 [chloroplast] + 0.00172321 prot_P62113 [chloroplast] -> O2, oxygen [chloroplast] + 4 H+, proton [thylakoidLumen] + 2 Plastoquinol-9 [chloroplast]
   Genes: ATSah_0_CG10150 and ATSah_0_CG10210 and ATSah_0_CG10890 and ATSah_0_CG11090 and ATSah_0_1G15510 and ATSah_0_1G42560 and ATSah_0_1G60130 and ATSah_0_1G70900 and ATSah_0_2G15380 and ATSah_0_2G30860 and ATSah_0_3G30240 and ATSah_0_4G14820 and ATSah_0_5G64760 and AtCg00070 and AtCg00080 and AtCg00220 and AtCg00270 and AtCg00300 and AtCg00550 and AtCg00560 and AtCg00570 and AtCg00580 and AtCg00690 and AtCg00700
   KEGG R09503; MetaNetX MNXR112923

696. photosystem II (PSII_h_EXP_435), EC 1.10.3.9
   2 H2O, water [chloroplast] + 4 H+, proton [chloroplast] + 4 Photon [chloroplast] + 2 Plastoquinone-9 [chloroplast] + 0.0101535 prot_G00236 [chloroplast] + 0.00851752 prot_G00247 [chloroplast] + 0.0043989 prot_G00294 [chloroplast] + 0.00585607 prot_G00357 [chloroplast] + 0.00411388 prot_G00602 [chloroplast] + 0.00354605 prot_G00645 [chloroplast] + 0.00334461 prot_G00899 [chloroplast] + 0.00747528 prot_G01087 [chloroplast] + 0.0106338 prot_G01424 [chloroplast] + 0.0118793 prot_G01662 [chloroplast] + 0.0033811 prot_G01673 [chloroplast] + 0.0170967 prot_G01712 [chloroplast] + 0.0266649 prot_G01748 [chloroplast] + 0.0144323 prot_P56761 [chloroplast] + 0.00342562 prot_P56779 [chloroplast] + 0.00150243 prot_P56781 [chloroplast] + 0.0025454 prot_P56782 [chloroplast] + 0.00239724 prot_P56790 [chloroplast] + 0.00163125 prot_P60129 [chloroplast] + 0.00139477 prot_P61839 [chloroplast] + 0.00161446 prot_P62095 [chloroplast] + 0.00152104 prot_P62100 [chloroplast] + 0.00138054 prot_P62109 [chloroplast] + 0.00172321 prot_P62113 [chloroplast] -> O2, oxygen [chloroplast] + 4 H+, proton [thylakoidLumen] + 2 Plastoquinol-9 [chloroplast]
   Genes: ATSah_0_CG10150 and ATSah_0_CG10210 and ATSah_0_CG10880 and ATSah_0_CG11100 and ATSah_0_1G15510 and ATSah_0_1G42560 and ATSah_0_1G60130 and ATSah_0_1G70900 and ATSah_0_2G15380 and ATSah_0_2G30860 and ATSah_0_3G30240 and ATSah_0_4G14820 and ATSah_0_5G64760 and AtCg00070 and AtCg00080 and AtCg00220 and AtCg00270 and AtCg00300 and AtCg00550 and AtCg00560 and AtCg00570 and AtCg00580 and AtCg00690 and AtCg00700
   KEGG R09503; MetaNetX MNXR112923

697. photosystem II (PSII_h_EXP_436), EC 1.10.3.9
   2 H2O, water [chloroplast] + 4 H+, proton [chloroplast] + 4 Photon [chloroplast] + 2 Plastoquinone-9 [chloroplast] + 0.0101535 prot_G00236 [chloroplast] + 0.00851752 prot_G00247 [chloroplast] + 0.0043989 prot_G00294 [chloroplast] + 0.00585607 prot_G00357 [chloroplast] + 0.00411388 prot_G00602 [chloroplast] + 0.00354605 prot_G00645 [chloroplast] + 0.00334461 prot_G00899 [chloroplast] + 0.00747528 prot_G01087 [chloroplast] + 0.0106338 prot_G01424 [chloroplast] + 0.0033811 prot_G01591 [chloroplast] + 0.0170967 prot_G01637 [chloroplast] + 0.0118793 prot_G01662 [chloroplast] + 0.0266649 prot_G01748 [chloroplast] + 0.0144323 prot_P56761 [chloroplast] + 0.00342562 prot_P56779 [chloroplast] + 0.00150243 prot_P56781 [chloroplast] + 0.0025454 prot_P56782 [chloroplast] + 0.00239724 prot_P56790 [chloroplast] + 0.00163125 prot_P60129 [chloroplast] + 0.00139477 prot_P61839 [chloroplast] + 0.00161446 prot_P62095 [chloroplast] + 0.00152104 prot_P62100 [chloroplast] + 0.00138054 prot_P62109 [chloroplast] + 0.00172321 prot_P62113 [chloroplast] -> O2, oxygen [chloroplast] + 4 H+, proton [thylakoidLumen] + 2 Plastoquinol-9 [chloroplast]
   Genes: ATSah_0_CG10150 and ATSah_0_CG10210 and ATSah_0_CG10980 and ATSah_0_CG10990 and ATSah_0_1G15510 and ATSah_0_1G42560 and ATSah_0_1G60130 and ATSah_0_1G70900 and ATSah_0_2G15380 and ATSah_0_2G30860 and ATSah_0_3G30240 and ATSah_0_4G14820 and ATSah_0_5G64760 and AtCg00070 and AtCg00080 and AtCg00220 and AtCg00270 and AtCg00300 and AtCg00550 and AtCg00560 and AtCg00570 and AtCg00580 and AtCg00690 and AtCg00700
   KEGG R09503; MetaNetX MNXR112923

698. photosystem II (PSII_h_EXP_437), EC 1.10.3.9
   2 H2O, water [chloroplast] + 4 H+, proton [chloroplast] + 4 Photon [chloroplast] + 2 Plastoquinone-9 [chloroplast] + 0.0101535 prot_G00236 [chloroplast] + 0.00851752 prot_G00247 [chloroplast] + 0.0043989 prot_G00294 [chloroplast] + 0.00585607 prot_G00357 [chloroplast] + 0.00411388 prot_G00602 [chloroplast] + 0.00354605 prot_G00645 [chloroplast] + 0.00334461 prot_G00899 [chloroplast] + 0.00747528 prot_G01087 [chloroplast] + 0.0106338 prot_G01424 [chloroplast] + 0.0033811 prot_G01591 [chloroplast] + 0.0170967 prot_G01606 [chloroplast] + 0.0118793 prot_G01704 [chloroplast] + 0.0266649 prot_G01748 [chloroplast] + 0.0144323 prot_P56761 [chloroplast] + 0.00342562 prot_P56779 [chloroplast] + 0.00150243 prot_P56781 [chloroplast] + 0.0025454 prot_P56782 [chloroplast] + 0.00239724 prot_P56790 [chloroplast] + 0.00163125 prot_P60129 [chloroplast] + 0.00139477 prot_P61839 [chloroplast] + 0.00161446 prot_P62095 [chloroplast] + 0.00152104 prot_P62100 [chloroplast] + 0.00138054 prot_P62109 [chloroplast] + 0.00172321 prot_P62113 [chloroplast] -> O2, oxygen [chloroplast] + 4 H+, proton [thylakoidLumen] + 2 Plastoquinol-9 [chloroplast]
   Genes: ATSah_0_CG10040 and ATSah_0_CG10210 and ATSah_0_CG10990 and ATSah_0_CG11090 and ATSah_0_1G15510 and ATSah_0_1G42560 and ATSah_0_1G60130 and ATSah_0_1G70900 and ATSah_0_2G15380 and ATSah_0_2G30860 and ATSah_0_3G30240 and ATSah_0_4G14820 and ATSah_0_5G64760 and AtCg00070 and AtCg00080 and AtCg00220 and AtCg00270 and AtCg00300 and AtCg00550 and AtCg00560 and AtCg00570 and AtCg00580 and AtCg00690 and AtCg00700
   KEGG R09503; MetaNetX MNXR112923

699. photosystem II (PSII_h_EXP_438), EC 1.10.3.9
   2 H2O, water [chloroplast] + 4 H+, proton [chloroplast] + 4 Photon [chloroplast] + 2 Plastoquinone-9 [chloroplast] + 0.0101535 prot_G00236 [chloroplast] + 0.00851752 prot_G00247 [chloroplast] + 0.0043989 prot_G00294 [chloroplast] + 0.00585607 prot_G00357 [chloroplast] + 0.00411388 prot_G00602 [chloroplast] + 0.00354605 prot_G00645 [chloroplast] + 0.00334461 prot_G00899 [chloroplast] + 0.00747528 prot_G01087 [chloroplast] + 0.0106338 prot_G01424 [chloroplast] + 0.0170967 prot_G01637 [chloroplast] + 0.0033811 prot_G01673 [chloroplast] + 0.0118793 prot_G01704 [chloroplast] + 0.0266649 prot_G01748 [chloroplast] + 0.0144323 prot_P56761 [chloroplast] + 0.00342562 prot_P56779 [chloroplast] + 0.00150243 prot_P56781 [chloroplast] + 0.0025454 prot_P56782 [chloroplast] + 0.00239724 prot_P56790 [chloroplast] + 0.00163125 prot_P60129 [chloroplast] + 0.00139477 prot_P61839 [chloroplast] + 0.00161446 prot_P62095 [chloroplast] + 0.00152104 prot_P62100 [chloroplast] + 0.00138054 prot_P62109 [chloroplast] + 0.00172321 prot_P62113 [chloroplast] -> O2, oxygen [chloroplast] + 4 H+, proton [thylakoidLumen] + 2 Plastoquinol-9 [chloroplast]
   Genes: ATSah_0_CG10040 and ATSah_0_CG10210 and ATSah_0_CG10980 and ATSah_0_CG11100 and ATSah_0_1G15510 and ATSah_0_1G42560 and ATSah_0_1G60130 and ATSah_0_1G70900 and ATSah_0_2G15380 and ATSah_0_2G30860 and ATSah_0_3G30240 and ATSah_0_4G14820 and ATSah_0_5G64760 and AtCg00070 and AtCg00080 and AtCg00220 and AtCg00270 and AtCg00300 and AtCg00550 and AtCg00560 and AtCg00570 and AtCg00580 and AtCg00690 and AtCg00700
   KEGG R09503; MetaNetX MNXR112923

700. photosystem II (PSII_h_EXP_439), EC 1.10.3.9
   2 H2O, water [chloroplast] + 4 H+, proton [chloroplast] + 4 Photon [chloroplast] + 2 Plastoquinone-9 [chloroplast] + 0.0101535 prot_G00236 [chloroplast] + 0.00851752 prot_G00247 [chloroplast] + 0.0043989 prot_G00294 [chloroplast] + 0.00585607 prot_G00357 [chloroplast] + 0.00411388 prot_G00602 [chloroplast] + 0.00354605 prot_G00645 [chloroplast] + 0.00334461 prot_G00899 [chloroplast] + 0.00747528 prot_G01087 [chloroplast] + 0.0106338 prot_G01424 [chloroplast] + 0.0115563 prot_G01681 [chloroplast] + 0.0033811 prot_G01701 [chloroplast] + 0.0170967 prot_G01712 [chloroplast] + 0.0266649 prot_G01748 [chloroplast] + 0.0144323 prot_P56761 [chloroplast] + 0.00342562 prot_P56779 [chloroplast] + 0.00150243 prot_P56781 [chloroplast] + 0.0025454 prot_P56782 [chloroplast] + 0.00239724 prot_P56790 [chloroplast] + 0.00163125 prot_P60129 [chloroplast] + 0.00139477 prot_P61839 [chloroplast] + 0.00161446 prot_P62095 [chloroplast] + 0.00152104 prot_P62100 [chloroplast] + 0.00138054 prot_P62109 [chloroplast] + 0.00172321 prot_P62113 [chloroplast] -> O2, oxygen [chloroplast] + 4 H+, proton [thylakoidLumen] + 2 Plastoquinol-9 [chloroplast]
   Genes: ATSah_0_CG10210 and ATSah_0_CG10340 and ATSah_0_CG10880 and ATSah_0_CG10890 and ATSah_0_1G15510 and ATSah_0_1G42560 and ATSah_0_1G60130 and ATSah_0_1G70900 and ATSah_0_2G15380 and ATSah_0_2G30860 and ATSah_0_3G30240 and ATSah_0_4G14820 and ATSah_0_5G64760 and AtCg00070 and AtCg00080 and AtCg00220 and AtCg00270 and AtCg00300 and AtCg00550 and AtCg00560 and AtCg00570 and AtCg00580 and AtCg00690 and AtCg00700
   KEGG R09503; MetaNetX MNXR112923

701. photosystem II (PSII_h_EXP_44), EC 1.10.3.9
   2 H2O, water [chloroplast] + 4 H+, proton [chloroplast] + 4 Photon [chloroplast] + 2 Plastoquinone-9 [chloroplast] + 0.0101535 prot_G00236 [chloroplast] + 0.00851752 prot_G00247 [chloroplast] + 0.0043989 prot_G00294 [chloroplast] + 0.00585607 prot_G00357 [chloroplast] + 0.00411388 prot_G00602 [chloroplast] + 0.00354605 prot_G00645 [chloroplast] + 0.00334461 prot_G00899 [chloroplast] + 0.00721216 prot_G00996 [chloroplast] + 0.0106338 prot_G01424 [chloroplast] + 0.0170967 prot_G01606 [chloroplast] + 0.0118793 prot_G01693 [chloroplast] + 0.0033811 prot_G01701 [chloroplast] + 0.0266649 prot_G01722 [chloroplast] + 0.0144323 prot_P56761 [chloroplast] + 0.00342562 prot_P56779 [chloroplast] + 0.00150243 prot_P56781 [chloroplast] + 0.0025454 prot_P56782 [chloroplast] + 0.00239724 prot_P56790 [chloroplast] + 0.00163125 prot_P60129 [chloroplast] + 0.00139477 prot_P61839 [chloroplast] + 0.00161446 prot_P62095 [chloroplast] + 0.00152104 prot_P62100 [chloroplast] + 0.00138054 prot_P62109 [chloroplast] + 0.00172321 prot_P62113 [chloroplast] -> O2, oxygen [chloroplast] + 4 H+, proton [thylakoidLumen] + 2 Plastoquinol-9 [chloroplast]
   Genes: ATSah_0_CG10620 and ATSah_0_CG10890 and ATSah_0_CG11090 and ATSah_0_CG11420 and ATSah_0_1G15510 and ATSah_0_1G42560 and ATSah_0_1G60130 and ATSah_0_1G70900 and ATSah_0_2G15380 and ATSah_0_2G30860 and ATSah_0_3G30240 and ATSah_0_4G29200 and ATSah_0_5G64760 and AtCg00070 and AtCg00080 and AtCg00220 and AtCg00270 and AtCg00300 and AtCg00550 and AtCg00560 and AtCg00570 and AtCg00580 and AtCg00690 and AtCg00700
   KEGG R09503; MetaNetX MNXR112923

702. photosystem II (PSII_h_EXP_440), EC 1.10.3.9
   2 H2O, water [chloroplast] + 4 H+, proton [chloroplast] + 4 Photon [chloroplast] + 2 Plastoquinone-9 [chloroplast] + 0.0101535 prot_G00236 [chloroplast] + 0.00851752 prot_G00247 [chloroplast] + 0.0043989 prot_G00294 [chloroplast] + 0.00585607 prot_G00357 [chloroplast] + 0.00411388 prot_G00602 [chloroplast] + 0.00354605 prot_G00645 [chloroplast] + 0.00334461 prot_G00899 [chloroplast] + 0.00747528 prot_G01087 [chloroplast] + 0.0106338 prot_G01424 [chloroplast] + 0.0266649 prot_G01579 [chloroplast] + 0.0033811 prot_G01701 [chloroplast] + 0.0118793 prot_G01704 [chloroplast] + 0.0170967 prot_G01712 [chloroplast] + 0.0144323 prot_P56761 [chloroplast] + 0.00342562 prot_P56779 [chloroplast] + 0.00150243 prot_P56781 [chloroplast] + 0.0025454 prot_P56782 [chloroplast] + 0.00239724 prot_P56790 [chloroplast] + 0.00163125 prot_P60129 [chloroplast] + 0.00139477 prot_P61839 [chloroplast] + 0.00161446 prot_P62095 [chloroplast] + 0.00152104 prot_P62100 [chloroplast] + 0.00138054 prot_P62109 [chloroplast] + 0.00172321 prot_P62113 [chloroplast] -> O2, oxygen [chloroplast] + 4 H+, proton [thylakoidLumen] + 2 Plastoquinol-9 [chloroplast]
   Genes: ATSah_0_CG10040 and ATSah_0_CG10480 and ATSah_0_CG10880 and ATSah_0_CG10890 and ATSah_0_1G15510 and ATSah_0_1G42560 and ATSah_0_1G60130 and ATSah_0_1G70900 and ATSah_0_2G15380 and ATSah_0_2G30860 and ATSah_0_3G30240 and ATSah_0_4G14820 and ATSah_0_5G64760 and AtCg00070 and AtCg00080 and AtCg00220 and AtCg00270 and AtCg00300 and AtCg00550 and AtCg00560 and AtCg00570 and AtCg00580 and AtCg00690 and AtCg00700
   KEGG R09503; MetaNetX MNXR112923

703. photosystem II (PSII_h_EXP_441), EC 1.10.3.9
   2 H2O, water [chloroplast] + 4 H+, proton [chloroplast] + 4 Photon [chloroplast] + 2 Plastoquinone-9 [chloroplast] + 0.0101535 prot_G00236 [chloroplast] + 0.00851752 prot_G00247 [chloroplast] + 0.0043989 prot_G00294 [chloroplast] + 0.00585607 prot_G00357 [chloroplast] + 0.00411388 prot_G00602 [chloroplast] + 0.00354605 prot_G00645 [chloroplast] + 0.00334461 prot_G00899 [chloroplast] + 0.00747528 prot_G01087 [chloroplast] + 0.0106338 prot_G01424 [chloroplast] + 0.0170967 prot_G01637 [chloroplast] + 0.0118793 prot_G01662 [chloroplast] + 0.0033811 prot_G01701 [chloroplast] + 0.0266649 prot_G01748 [chloroplast] + 0.0144323 prot_P56761 [chloroplast] + 0.00342562 prot_P56779 [chloroplast] + 0.00150243 prot_P56781 [chloroplast] + 0.0025454 prot_P56782 [chloroplast] + 0.00239724 prot_P56790 [chloroplast] + 0.00163125 prot_P60129 [chloroplast] + 0.00139477 prot_P61839 [chloroplast] + 0.00161446 prot_P62095 [chloroplast] + 0.00152104 prot_P62100 [chloroplast] + 0.00138054 prot_P62109 [chloroplast] + 0.00172321 prot_P62113 [chloroplast] -> O2, oxygen [chloroplast] + 4 H+, proton [thylakoidLumen] + 2 Plastoquinol-9 [chloroplast]
   Genes: ATSah_0_CG10150 and ATSah_0_CG10210 and ATSah_0_CG10890 and ATSah_0_CG10980 and ATSah_0_1G15510 and ATSah_0_1G42560 and ATSah_0_1G60130 and ATSah_0_1G70900 and ATSah_0_2G15380 and ATSah_0_2G30860 and ATSah_0_3G30240 and ATSah_0_4G14820 and ATSah_0_5G64760 and AtCg00070 and AtCg00080 and AtCg00220 and AtCg00270 and AtCg00300 and AtCg00550 and AtCg00560 and AtCg00570 and AtCg00580 and AtCg00690 and AtCg00700
   KEGG R09503; MetaNetX MNXR112923

704. photosystem II (PSII_h_EXP_442), EC 1.10.3.9
   2 H2O, water [chloroplast] + 4 H+, proton [chloroplast] + 4 Photon [chloroplast] + 2 Plastoquinone-9 [chloroplast] + 0.0101535 prot_G00236 [chloroplast] + 0.00851752 prot_G00247 [chloroplast] + 0.0043989 prot_G00294 [chloroplast] + 0.00585607 prot_G00357 [chloroplast] + 0.00411388 prot_G00602 [chloroplast] + 0.00354605 prot_G00645 [chloroplast] + 0.00334461 prot_G00899 [chloroplast] + 0.00747528 prot_G01087 [chloroplast] + 0.0106338 prot_G01424 [chloroplast] + 0.0033811 prot_G01591 [chloroplast] + 0.0118793 prot_G01662 [chloroplast] + 0.0170967 prot_G01712 [chloroplast] + 0.0266649 prot_G01748 [chloroplast] + 0.0144323 prot_P56761 [chloroplast] + 0.00342562 prot_P56779 [chloroplast] + 0.00150243 prot_P56781 [chloroplast] + 0.0025454 prot_P56782 [chloroplast] + 0.00239724 prot_P56790 [chloroplast] + 0.00163125 prot_P60129 [chloroplast] + 0.00139477 prot_P61839 [chloroplast] + 0.00161446 prot_P62095 [chloroplast] + 0.00152104 prot_P62100 [chloroplast] + 0.00138054 prot_P62109 [chloroplast] + 0.00172321 prot_P62113 [chloroplast] -> O2, oxygen [chloroplast] + 4 H+, proton [thylakoidLumen] + 2 Plastoquinol-9 [chloroplast]
   Genes: ATSah_0_CG10150 and ATSah_0_CG10210 and ATSah_0_CG10880 and ATSah_0_CG10990 and ATSah_0_1G15510 and ATSah_0_1G42560 and ATSah_0_1G60130 and ATSah_0_1G70900 and ATSah_0_2G15380 and ATSah_0_2G30860 and ATSah_0_3G30240 and ATSah_0_4G14820 and ATSah_0_5G64760 and AtCg00070 and AtCg00080 and AtCg00220 and AtCg00270 and AtCg00300 and AtCg00550 and AtCg00560 and AtCg00570 and AtCg00580 and AtCg00690 and AtCg00700
   KEGG R09503; MetaNetX MNXR112923

705. photosystem II (PSII_h_EXP_443), EC 1.10.3.9
   2 H2O, water [chloroplast] + 4 H+, proton [chloroplast] + 4 Photon [chloroplast] + 2 Plastoquinone-9 [chloroplast] + 0.0101535 prot_G00236 [chloroplast] + 0.00851752 prot_G00247 [chloroplast] + 0.0043989 prot_G00294 [chloroplast] + 0.00585607 prot_G00357 [chloroplast] + 0.00411388 prot_G00602 [chloroplast] + 0.00354605 prot_G00645 [chloroplast] + 0.00334461 prot_G00899 [chloroplast] + 0.00747528 prot_G01087 [chloroplast] + 0.0106338 prot_G01424 [chloroplast] + 0.0170967 prot_G01606 [chloroplast] + 0.0033811 prot_G01701 [chloroplast] + 0.0118793 prot_G01704 [chloroplast] + 0.0266649 prot_G01748 [chloroplast] + 0.0144323 prot_P56761 [chloroplast] + 0.00342562 prot_P56779 [chloroplast] + 0.00150243 prot_P56781 [chloroplast] + 0.0025454 prot_P56782 [chloroplast] + 0.00239724 prot_P56790 [chloroplast] + 0.00163125 prot_P60129 [chloroplast] + 0.00139477 prot_P61839 [chloroplast] + 0.00161446 prot_P62095 [chloroplast] + 0.00152104 prot_P62100 [chloroplast] + 0.00138054 prot_P62109 [chloroplast] + 0.00172321 prot_P62113 [chloroplast] -> O2, oxygen [chloroplast] + 4 H+, proton [thylakoidLumen] + 2 Plastoquinol-9 [chloroplast]
   Genes: ATSah_0_CG10040 and ATSah_0_CG10210 and ATSah_0_CG10890 and ATSah_0_CG11090 and ATSah_0_1G15510 and ATSah_0_1G42560 and ATSah_0_1G60130 and ATSah_0_1G70900 and ATSah_0_2G15380 and ATSah_0_2G30860 and ATSah_0_3G30240 and ATSah_0_4G14820 and ATSah_0_5G64760 and AtCg00070 and AtCg00080 and AtCg00220 and AtCg00270 and AtCg00300 and AtCg00550 and AtCg00560 and AtCg00570 and AtCg00580 and AtCg00690 and AtCg00700
   KEGG R09503; MetaNetX MNXR112923

706. photosystem II (PSII_h_EXP_444), EC 1.10.3.9
   2 H2O, water [chloroplast] + 4 H+, proton [chloroplast] + 4 Photon [chloroplast] + 2 Plastoquinone-9 [chloroplast] + 0.0101535 prot_G00236 [chloroplast] + 0.00851752 prot_G00247 [chloroplast] + 0.0043989 prot_G00294 [chloroplast] + 0.00585607 prot_G00357 [chloroplast] + 0.00411388 prot_G00602 [chloroplast] + 0.00354605 prot_G00645 [chloroplast] + 0.00334461 prot_G00899 [chloroplast] + 0.00747528 prot_G01087 [chloroplast] + 0.0106338 prot_G01424 [chloroplast] + 0.0033811 prot_G01673 [chloroplast] + 0.0118793 prot_G01704 [chloroplast] + 0.0170967 prot_G01712 [chloroplast] + 0.0266649 prot_G01748 [chloroplast] + 0.0144323 prot_P56761 [chloroplast] + 0.00342562 prot_P56779 [chloroplast] + 0.00150243 prot_P56781 [chloroplast] + 0.0025454 prot_P56782 [chloroplast] + 0.00239724 prot_P56790 [chloroplast] + 0.00163125 prot_P60129 [chloroplast] + 0.00139477 prot_P61839 [chloroplast] + 0.00161446 prot_P62095 [chloroplast] + 0.00152104 prot_P62100 [chloroplast] + 0.00138054 prot_P62109 [chloroplast] + 0.00172321 prot_P62113 [chloroplast] -> O2, oxygen [chloroplast] + 4 H+, proton [thylakoidLumen] + 2 Plastoquinol-9 [chloroplast]
   Genes: ATSah_0_CG10040 and ATSah_0_CG10210 and ATSah_0_CG10880 and ATSah_0_CG11100 and ATSah_0_1G15510 and ATSah_0_1G42560 and ATSah_0_1G60130 and ATSah_0_1G70900 and ATSah_0_2G15380 and ATSah_0_2G30860 and ATSah_0_3G30240 and ATSah_0_4G14820 and ATSah_0_5G64760 and AtCg00070 and AtCg00080 and AtCg00220 and AtCg00270 and AtCg00300 and AtCg00550 and AtCg00560 and AtCg00570 and AtCg00580 and AtCg00690 and AtCg00700
   KEGG R09503; MetaNetX MNXR112923

707. photosystem II (PSII_h_EXP_445), EC 1.10.3.9
   2 H2O, water [chloroplast] + 4 H+, proton [chloroplast] + 4 Photon [chloroplast] + 2 Plastoquinone-9 [chloroplast] + 0.0101535 prot_G00236 [chloroplast] + 0.00851752 prot_G00247 [chloroplast] + 0.0043989 prot_G00294 [chloroplast] + 0.00585607 prot_G00357 [chloroplast] + 0.00411388 prot_G00602 [chloroplast] + 0.00354605 prot_G00645 [chloroplast] + 0.00334461 prot_G00899 [chloroplast] + 0.00747528 prot_G01087 [chloroplast] + 0.0106338 prot_G01424 [chloroplast] + 0.0033811 prot_G01591 [chloroplast] + 0.0170967 prot_G01637 [chloroplast] + 0.0118793 prot_G01704 [chloroplast] + 0.0266649 prot_G01748 [chloroplast] + 0.0144323 prot_P56761 [chloroplast] + 0.00342562 prot_P56779 [chloroplast] + 0.00150243 prot_P56781 [chloroplast] + 0.0025454 prot_P56782 [chloroplast] + 0.00239724 prot_P56790 [chloroplast] + 0.00163125 prot_P60129 [chloroplast] + 0.00139477 prot_P61839 [chloroplast] + 0.00161446 prot_P62095 [chloroplast] + 0.00152104 prot_P62100 [chloroplast] + 0.00138054 prot_P62109 [chloroplast] + 0.00172321 prot_P62113 [chloroplast] -> O2, oxygen [chloroplast] + 4 H+, proton [thylakoidLumen] + 2 Plastoquinol-9 [chloroplast]
   Genes: ATSah_0_CG10040 and ATSah_0_CG10210 and ATSah_0_CG10980 and ATSah_0_CG10990 and ATSah_0_1G15510 and ATSah_0_1G42560 and ATSah_0_1G60130 and ATSah_0_1G70900 and ATSah_0_2G15380 and ATSah_0_2G30860 and ATSah_0_3G30240 and ATSah_0_4G14820 and ATSah_0_5G64760 and AtCg00070 and AtCg00080 and AtCg00220 and AtCg00270 and AtCg00300 and AtCg00550 and AtCg00560 and AtCg00570 and AtCg00580 and AtCg00690 and AtCg00700
   KEGG R09503; MetaNetX MNXR112923

708. photosystem II (PSII_h_EXP_446), EC 1.10.3.9
   2 H2O, water [chloroplast] + 4 H+, proton [chloroplast] + 4 Photon [chloroplast] + 2 Plastoquinone-9 [chloroplast] + 0.0101535 prot_G00236 [chloroplast] + 0.00851752 prot_G00247 [chloroplast] + 0.0043989 prot_G00294 [chloroplast] + 0.00585607 prot_G00357 [chloroplast] + 0.00411388 prot_G00602 [chloroplast] + 0.00354605 prot_G00645 [chloroplast] + 0.00334461 prot_G00899 [chloroplast] + 0.00747528 prot_G01087 [chloroplast] + 0.0106338 prot_G01424 [chloroplast] + 0.0118793 prot_G01662 [chloroplast] + 0.0033811 prot_G01701 [chloroplast] + 0.0170967 prot_G01712 [chloroplast] + 0.0266649 prot_G01748 [chloroplast] + 0.0144323 prot_P56761 [chloroplast] + 0.00342562 prot_P56779 [chloroplast] + 0.00150243 prot_P56781 [chloroplast] + 0.0025454 prot_P56782 [chloroplast] + 0.00239724 prot_P56790 [chloroplast] + 0.00163125 prot_P60129 [chloroplast] + 0.00139477 prot_P61839 [chloroplast] + 0.00161446 prot_P62095 [chloroplast] + 0.00152104 prot_P62100 [chloroplast] + 0.00138054 prot_P62109 [chloroplast] + 0.00172321 prot_P62113 [chloroplast] -> O2, oxygen [chloroplast] + 4 H+, proton [thylakoidLumen] + 2 Plastoquinol-9 [chloroplast]
   Genes: ATSah_0_CG10150 and ATSah_0_CG10210 and ATSah_0_CG10880 and ATSah_0_CG10890 and ATSah_0_1G15510 and ATSah_0_1G42560 and ATSah_0_1G60130 and ATSah_0_1G70900 and ATSah_0_2G15380 and ATSah_0_2G30860 and ATSah_0_3G30240 and ATSah_0_4G14820 and ATSah_0_5G64760 and AtCg00070 and AtCg00080 and AtCg00220 and AtCg00270 and AtCg00300 and AtCg00550 and AtCg00560 and AtCg00570 and AtCg00580 and AtCg00690 and AtCg00700
   KEGG R09503; MetaNetX MNXR112923

709. photosystem II (PSII_h_EXP_447), EC 1.10.3.9
   2 H2O, water [chloroplast] + 4 H+, proton [chloroplast] + 4 Photon [chloroplast] + 2 Plastoquinone-9 [chloroplast] + 0.0101535 prot_G00236 [chloroplast] + 0.00851752 prot_G00247 [chloroplast] + 0.0043989 prot_G00294 [chloroplast] + 0.00585607 prot_G00357 [chloroplast] + 0.00411388 prot_G00602 [chloroplast] + 0.00354605 prot_G00645 [chloroplast] + 0.00334461 prot_G00899 [chloroplast] + 0.00747528 prot_G01087 [chloroplast] + 0.0106338 prot_G01424 [chloroplast] + 0.0170967 prot_G01637 [chloroplast] + 0.0033811 prot_G01701 [chloroplast] + 0.0118793 prot_G01704 [chloroplast] + 0.0266649 prot_G01748 [chloroplast] + 0.0144323 prot_P56761 [chloroplast] + 0.00342562 prot_P56779 [chloroplast] + 0.00150243 prot_P56781 [chloroplast] + 0.0025454 prot_P56782 [chloroplast] + 0.00239724 prot_P56790 [chloroplast] + 0.00163125 prot_P60129 [chloroplast] + 0.00139477 prot_P61839 [chloroplast] + 0.00161446 prot_P62095 [chloroplast] + 0.00152104 prot_P62100 [chloroplast] + 0.00138054 prot_P62109 [chloroplast] + 0.00172321 prot_P62113 [chloroplast] -> O2, oxygen [chloroplast] + 4 H+, proton [thylakoidLumen] + 2 Plastoquinol-9 [chloroplast]
   Genes: ATSah_0_CG10040 and ATSah_0_CG10210 and ATSah_0_CG10890 and ATSah_0_CG10980 and ATSah_0_1G15510 and ATSah_0_1G42560 and ATSah_0_1G60130 and ATSah_0_1G70900 and ATSah_0_2G15380 and ATSah_0_2G30860 and ATSah_0_3G30240 and ATSah_0_4G14820 and ATSah_0_5G64760 and AtCg00070 and AtCg00080 and AtCg00220 and AtCg00270 and AtCg00300 and AtCg00550 and AtCg00560 and AtCg00570 and AtCg00580 and AtCg00690 and AtCg00700
   KEGG R09503; MetaNetX MNXR112923

710. photosystem II (PSII_h_EXP_448), EC 1.10.3.9
   2 H2O, water [chloroplast] + 4 H+, proton [chloroplast] + 4 Photon [chloroplast] + 2 Plastoquinone-9 [chloroplast] + 0.0101535 prot_G00236 [chloroplast] + 0.00851752 prot_G00247 [chloroplast] + 0.0043989 prot_G00294 [chloroplast] + 0.00585607 prot_G00357 [chloroplast] + 0.00411388 prot_G00602 [chloroplast] + 0.00354605 prot_G00645 [chloroplast] + 0.00334461 prot_G00899 [chloroplast] + 0.00747528 prot_G01087 [chloroplast] + 0.0106338 prot_G01424 [chloroplast] + 0.0033811 prot_G01591 [chloroplast] + 0.0118793 prot_G01704 [chloroplast] + 0.0170967 prot_G01712 [chloroplast] + 0.0266649 prot_G01748 [chloroplast] + 0.0144323 prot_P56761 [chloroplast] + 0.00342562 prot_P56779 [chloroplast] + 0.00150243 prot_P56781 [chloroplast] + 0.0025454 prot_P56782 [chloroplast] + 0.00239724 prot_P56790 [chloroplast] + 0.00163125 prot_P60129 [chloroplast] + 0.00139477 prot_P61839 [chloroplast] + 0.00161446 prot_P62095 [chloroplast] + 0.00152104 prot_P62100 [chloroplast] + 0.00138054 prot_P62109 [chloroplast] + 0.00172321 prot_P62113 [chloroplast] -> O2, oxygen [chloroplast] + 4 H+, proton [thylakoidLumen] + 2 Plastoquinol-9 [chloroplast]
   Genes: ATSah_0_CG10040 and ATSah_0_CG10210 and ATSah_0_CG10880 and ATSah_0_CG10990 and ATSah_0_1G15510 and ATSah_0_1G42560 and ATSah_0_1G60130 and ATSah_0_1G70900 and ATSah_0_2G15380 and ATSah_0_2G30860 and ATSah_0_3G30240 and ATSah_0_4G14820 and ATSah_0_5G64760 and AtCg00070 and AtCg00080 and AtCg00220 and AtCg00270 and AtCg00300 and AtCg00550 and AtCg00560 and AtCg00570 and AtCg00580 and AtCg00690 and AtCg00700
   KEGG R09503; MetaNetX MNXR112923